One subsystem of KBase model GCF_000019525.1, a genome-scale metabolic model of Shewanella woodyi ATCC 51908: 4 reactions and 8 genes.
The model file names no subsystems; reactions are grouped by the subsystem or pathway that their identifiers have in BiGG, VMH, KEGG or MetaCyc, so a group may be only a fragment of its pathway.

1. UDPglucose 4-epimerase, EC 5.1.3.2
   UDP-glucose <=> UDP-galactose  (cytosol)
   Genes: SWOO_RS08705 and SWOO_RS18820 and SWOO_RS03070

2. UTP:alpha-D-galactose-1-phosphate uridylyltransferase, EC 2.7.7.10
   UTP + D-Galactose 1-phosphate <=> PPi + UDP-galactose  (cytosol)
   Genes: SWOO_RS10665

3. ATP:2-dehydro-3-deoxy-galactonokinase, EC 2.7.1.178, 2.7.1.58
   ATP + 2-Dehydro-3-deoxy-D-galactonate <=> ADP + H+ + 2-Dehydro-3-deoxy-D-galactonate 6-phosphate  (cytosol)
   Genes: SWOO_RS18830

4. ATP:D-galactose 1-phosphotransferase, EC 2.7.1.6
   ATP + Galactose <=> ADP + H+ + D-Galactose 1-phosphate  (cytosol)
   Genes: SWOO_RS18815 and SWOO_RS10670 and SWOO_RS03355

Genes: SWOO_RS08705, SWOO_RS18820, SWOO_RS03070, SWOO_RS18830, SWOO_RS10665, SWOO_RS18815, SWOO_RS10670, SWOO_RS03355

Subsystem: Galactose metabolism